De Novo Triacylglycerol Biosynthesis TG(14:1(9Z)/18:2(9Z,12Z)/22:6(4Z,7Z,10Z,13Z,16Z,19Z)) (SMP0088543, PW089562)

Organism: Rattus norvegicus
Category: Metabolic

Description
A triglyceride (TG, triacylglycerol, TAG, or triacylglyceride) is an ester derived from glycerol and three fatty acids. Triglycerides are the main constituents of body fat in humans and other animals, as well as vegetable fat. They are also present in the blood to enable the bidirectional transference of adipose fat and blood glucose from the liver, and are a major component of human skin oils (Wikipedia). De novo biosynthesis of triglycerides is also known as the phosphatidic acid pathway, and it is mainly associated with the liver and adipose tissue. All membrane-localized enzymes are coloured dark green in the image. First, dihydroxyacetone phosphate (or glycerone phosphate) from glycolysis is used by the cytosolic enzyme glycerol-3-phosphate dehydrogenase [NAD(+)] to synthesize sn-glycerol 3-phosphate. Second, the mitochondrial outer membrane enzyme glycerol-3-phosphate acyltransferase esterifies an acyl-group to the sn-1 position of sn-glycerol 3-phosphate to form 1-acyl-sn-glycerol 3-phosphate (lysophosphatidic acid or LPA). The next three steps are localized to the endoplasmic reticulum membrane. The enzyme 1-acyl-sn-glycerol-3-phosphate acyltransferase converts LPA into phosphatidic acid (1,2-diacyl-sn-glycerol 3-phosphate) by esterifying an acyl-group to the sn-2 position of the glycerol backbone. Next, magnesium-dependent phosphatidate phosphatase catalyzes the conversion of phosphatidic acid into diacylglycerol. Last, the enzyme diacylglycerol O-acyltransferase synthesizes triacylglycerol from diacylglycerol and a fatty acyl-CoA.

Proteins
Glycerol-3-phosphate dehydrogenase [NAD(+)] (Gpd1l, D3ZAP9); Glycerol-3-phosphate acyltransferase 2, mitochondrial (Gpat2, D3ZI76); 1-acylglycerol-3-phosphate O-acyltransferase 1; Lipin 2; Diacylglycerol O-acyltransferase 1 (Dgat1, Q9ERM3)

Metabolites
Coenzyme A; DG(14:1(9Z)/18:2(9Z,12Z)/0:0); Dihydroxyacetone phosphate; Docosahexaenoyl-CoA; Glycerol 3-phosphate; Hydrogen Ion; LPA(14:1(9Z)/0:0); Linoleoyl-CoA; Myristoleoyl-CoA; NAD; NADH; PA(14:1(9Z)/18:2(9Z,12Z)); Phosphate; TG(14:1(9Z)/18:2(9Z,12Z)/22:6(4Z,7Z,10Z,13Z,16Z,19Z)); Water

Reactions and transport
1. NADH + Dihydroxyacetone phosphate + Hydrogen Ion => NAD + Glycerol 3-phosphate; catalyst: Glycerol-3-phosphate dehydrogenase [NAD(+)], cytoplasmic (Gpd1l)
2. Myristoleoyl-CoA + Glycerol 3-phosphate => Coenzyme A + LPA(14:1(9Z)/0:0); catalyst: Glycerol-3-phosphate acyltransferase 2, mitochondrial (Gpat2)
3. Transport: LPA(14:1(9Z)/0:0) [Mitochondrial Outer Membrane] => LPA(14:1(9Z)/0:0) [Endoplasmic Reticulum Membrane]
4. Linoleoyl-CoA + LPA(14:1(9Z)/0:0) => Coenzyme A + PA(14:1(9Z)/18:2(9Z,12Z)); catalyst: 1-acylglycerol-3-phosphate O-acyltransferase 1
5. Water + PA(14:1(9Z)/18:2(9Z,12Z)) => DG(14:1(9Z)/18:2(9Z,12Z)/0:0) + Phosphate; catalyst: Lipin 2
6. Docosahexaenoyl-CoA + DG(14:1(9Z)/18:2(9Z,12Z)/0:0) => Coenzyme A + TG(14:1(9Z)/18:2(9Z,12Z)/22:6(4Z,7Z,10Z,13Z,16Z,19Z)); catalyst: Diacylglycerol O-acyltransferase (Dgat1)

Linked pathways
Glycolysis via Dihydroxyacetone phosphate